One subsystem of blankName (bioengtaltech/eciYali5-GEM), a genome-scale metabolic model of Yarrowia lipolytica CLIB122: 31 reactions and 13 genes.

reaction | equation | compartment | EC | gene rule | PMID
valine transaminase | L-valine + 2-oxoglutarate + 0.0095703 prot_Q6CAN4 -> L-glutamate + 3-methyl-2-oxobutanoate | cytoplasm | - | YALI0D01265g | - Closed in the default model.
2-isopropylmalate synthase | H2O + 3-methyl-2-oxobutanoate + acetyl-CoA + 1.28896 prot_Q6CFF6 -> H+_p+1 + 2-isopropylmalate + CoA | cytoplasm | - | YALI0B07447g | -
2-oxo-4-methyl-3-carboxypentanoate decarboxylation | H+_p+1 + (2S)-2-isopropyl-3-oxosuccinate + 39.9625 prot_Q6CAN4 -> 4-methyl-2-oxopentanoate + CO2 | cytoplasm | - | YALI0D01265g | - Closed in the default model.
2-isopropylmalate hydratase (reversible) | 2-isopropylmalate + 3.12666 prot_Q6CG29 -> H2O + 2-isopropylmaleic acid | cytoplasm | - | YALI0B01364g | -
2-isopropylmalate hydratase | H2O + 2-isopropylmaleic acid + 0.313507 prot_Q6CG29 -> 2-isopropylmalate | cytoplasm | - | YALI0B01364g | -
3-isopropylmalate dehydratase (reversible) | H2O + 2-isopropylmaleic acid + 0.313507 prot_Q6CG29 -> (2R,3S)-3-isopropylmalate | cytoplasm | - | YALI0B01364g | -
3-isopropylmalate dehydratase | (2R,3S)-3-isopropylmalate + 1.43323 prot_Q6CG29 -> H2O + 2-isopropylmaleic acid | cytoplasm | - | YALI0B01364g | -
3-isopropylmalate dehydrogenase | (2R,3S)-3-isopropylmalate + NAD + 0.301104 prot_P18120 -> H+_p+1 + NADH + (2S)-2-isopropyl-3-oxosuccinate | cytoplasm | - | YALI0C00407g | -
valyl-tRNA synthetase | L-valine + tRNA(Val) + ATP + 0.655356 prot_Q6C109 -> Val-tRNA(Val)_C20H30N6O11PR(C5H8O6PR)n + diphosphate + AMP | cytoplasm | - | YALI0F20218g | -
dihydroxy-acid dehydratase (2,3-dihydroxy-3-methylbutanoate) | (R)-2,3-dihydroxy-3-methylbutanoate [mitochondrion] + 1.47833 prot_Q6CAY2 [cytoplasm] -> H2O [mitochondrion] + 3-methyl-2-oxobutanoate [mitochondrion] | several | - | YALI0C23408g | -
valine transaminase, mitochondiral (reversible) | L-glutamate [mitochondrion] + 3-methyl-2-oxobutanoate [mitochondrion] + 0.0110036 prot_Q6CAN4 [cytoplasm] -> L-valine [mitochondrion] + 2-oxoglutarate [mitochondrion] | several | - | YALI0D01265g | -
valine transaminase, mitochondiral | L-valine [mitochondrion] + 2-oxoglutarate [mitochondrion] + 0.0095703 prot_Q6CAN4 [cytoplasm] -> L-glutamate [mitochondrion] + 3-methyl-2-oxobutanoate [mitochondrion] | several | - | YALI0D01265g | -
isoleucine transaminase (reversible) | L-glutamate [mitochondrion] + (S)-3-methyl-2-oxopentanoate [mitochondrion] + 0.0110036 prot_Q6CAN4 [cytoplasm] -> 2-oxoglutarate [mitochondrion] + L-isoleucine [mitochondrion] | several | - | YALI0D01265g | -
isoleucine transaminase | 2-oxoglutarate [mitochondrion] + L-isoleucine [mitochondrion] + 0.0110036 prot_Q6CAN4 [cytoplasm] -> L-glutamate [mitochondrion] + (S)-3-methyl-2-oxopentanoate [mitochondrion] | several | - | YALI0D01265g | -
leucine transaminase (reversible) | L-glutamate [mitochondrion] + 4-methyl-2-oxopentanoate [mitochondrion] + 0.0110036 prot_Q6CAN4 [cytoplasm] -> 2-oxoglutarate [mitochondrion] + L-leucine [mitochondrion] | several | - | YALI0D01265g | -
leucine transaminase | 2-oxoglutarate [mitochondrion] + L-leucine [mitochondrion] + 0.0131725 prot_Q6CAN4 [cytoplasm] -> L-glutamate [mitochondrion] + 4-methyl-2-oxopentanoate [mitochondrion] | several | - | YALI0D01265g | -
leucyl-tRNA synthetase | ATP [mitochondrion] + L-leucine [mitochondrion] + tRNA(Leu), mitchondrial [mitochondrion] + 0.676741 prot_Q6C363 [cytoplasm] -> diphosphate [mitochondrion] + AMP [mitochondrion] + Leu-tRNA(Leu)_C21H32N6O11PR(C5H8O6PR)n [mitochondrion] | several | - | YALI0F02299g | -
isoleucyl-tRNA synthetase | ATP [mitochondrion] + L-isoleucine [mitochondrion] + tRNA(Ile), mitchondrial [mitochondrion] + 0.375238 prot_Q6CCB9 [cytoplasm] -> diphosphate [mitochondrion] + AMP [mitochondrion] + Ile-tRNA(Ile)_C21H32N6O11PR(C5H8O6PR)n [mitochondrion] | several | - | YALI0C10780g | -
2-isopropylmalate synthase | H2O [mitochondrion] + 3-methyl-2-oxobutanoate [mitochondrion] + acetyl-CoA [mitochondrion] + 1.28896 prot_Q6CFF6 [cytoplasm] -> H+_p+1 [mitochondrion] + 2-isopropylmalate [mitochondrion] + CoA [mitochondrion] | several | - | YALI0B07447g | -
2-aceto-2-hydroxybutanoate synthase | pyruvate [mitochondrion] + H+_p+1 [mitochondrion] + 2-oxobutanoate [mitochondrion] + 0.169605 prot_Q6CDI5 [cytoplasm] -> (S)-2-acetyl-2-hydroxybutanoate [mitochondrion] + CO2 [mitochondrion] | several | - | YALI0C00253g | -
ketol-acid reductoisomerase (2-aceto-2-hydroxybutanoate) | NADPH [mitochondrion] + H+_p+1 [mitochondrion] + (S)-2-acetyl-2-hydroxybutanoate [mitochondrion] + 12.517 prot_Q6CAF8 [cytoplasm] -> NADP(+) [mitochondrion] + (2R,3R)-2,3-dihydroxy-3-methylpentanoate [mitochondrion] | several | - | YALI0D03135g | -
dihydroxy-acid dehydratase (2,3-dihydroxy-3-methylpentanoate) | (2R,3R)-2,3-dihydroxy-3-methylpentanoate [mitochondrion] + 1.47833 prot_Q6CAY2 [cytoplasm] -> H2O [mitochondrion] + (S)-3-methyl-2-oxopentanoate [mitochondrion] | several | - | YALI0C23408g | -
2-aceto-2-hydroxybutanoate synthase | pyruvate [mitochondrion] + H+_p+1 [mitochondrion] + 2-oxobutanoate [mitochondrion] + 0.0731221 prot_Q6CCG2 [cytoplasm] + 0.169605 prot_Q6CDI5 [cytoplasm] -> (S)-2-acetyl-2-hydroxybutanoate [mitochondrion] + CO2 [mitochondrion] | several | - | YALI0C09636g and YALI0C00253g | -
2-oxo-4-methyl-3-carboxypentanoate decarboxylation | H+_p+1 [mitochondrion] + (2S)-2-isopropyl-3-oxosuccinate [mitochondrion] + 0.34153 prot_Q6CAN4 [cytoplasm] -> CO2 [mitochondrion] + 4-methyl-2-oxopentanoate [mitochondrion] | several | - | YALI0D01265g | -
acetolactate synthase | 2 pyruvate [mitochondrion] + H+_p+1 [mitochondrion] + 0.169605 prot_Q6CDI5 [cytoplasm] -> 2-acetyllactic acid [mitochondrion] + CO2 [mitochondrion] | several | - | YALI0C00253g | -
acetolactate synthase | 2 pyruvate [mitochondrion] + H+_p+1 [mitochondrion] + 0.0731221 prot_Q6CCG2 [cytoplasm] + 0.169605 prot_Q6CDI5 [cytoplasm] -> 2-acetyllactic acid [mitochondrion] + CO2 [mitochondrion] | several | - | YALI0C09636g and YALI0C00253g | -
valyl-tRNA synthetase | L-valine [mitochondrion] + tRNA(Val), mitchondrial [mitochondrion] + ATP [mitochondrion] + 0.655356 prot_Q6C109 [cytoplasm] -> Val-tRNA(Val)_C20H30N6O11PR(C5H8O6PR)n [mitochondrion] + diphosphate [mitochondrion] + AMP [mitochondrion] | several | - | YALI0F20218g | -
isoleucine transaminase | 2-oxoglutarate + L-isoleucine + 0.0110036 prot_Q6CAN4 -> L-glutamate + (S)-3-methyl-2-oxopentanoate | cytoplasm | - | YALI0D01265g | - Closed in the default model.
isoleucyl-tRNA synthetase | ATP + L-isoleucine + tRNA(Ile) + 0.427957 prot_Q6CIA2 -> diphosphate + Ile-tRNA(Ile)_C21H32N6O11PR(C5H8O6PR)n + AMP | cytoplasm | - | YALI0A00264g | -
leucine transaminase | 2-oxoglutarate + L-leucine + 0.0131725 prot_Q6CAN4 -> L-glutamate + 4-methyl-2-oxopentanoate | cytoplasm | - | YALI0D01265g | - Closed in the default model.
leucyl-tRNA synthetase | ATP + L-leucine + tRNA(Leu) + 0.913178 prot_Q6C4Q2 -> diphosphate + Leu-tRNA(Leu)_C21H32N6O11PR(C5H8O6PR)n + AMP | cytoplasm | - | YALI0E24607g | -

Subsystem: Valine, leucine and isoleucine biosynthesis